One subsystem of 699035.5 (emmamglass/PATHGENN), a genome-scale metabolic model of Clostridioides difficile M120: 8 reactions and 14 genes.
The model file names no subsystems; reactions are grouped by the subsystem or pathway that their identifiers have in BiGG, VMH, KEGG or MetaCyc, so a group may be only a fragment of its pathway.
Identifiers like pob:LPB03_09055 are KEGG genes, often of other species, which seem to stand in for this genome's matching genes.

reaction | equation | compartment | EC | gene rule | PMID
Monoacylglycerol Acylhydrolase | Glyceride + H2O <-> Carboxylic acid + H+ + Glycerol | cytosol | 3.1.1.23, 3.1.1.79 | pob:LPB03_09055 | -
ATP:glycerol 3-phosphotransferase | ATP + Glycerol <-> ADP + H+ + Glycerol-3-phosphate | cytosol | 2.7.1.30 | cdf:CD630_07410 or cdc:CD196_1250 | -
Sn-Glycerol-3-Phosphate Phosphohydrolase | Glycerol-3-phosphate + H2O -> Glycerol + Phosphate | cytosol | 3.1.3.21 | vig:BKP57_15180 | -
Acyl-Coa:1,2-Diacyl-Sn-Glycerol O-Acyltransferase | Triglyceride + CoA <-> Acyl-CoA + 1,2-Diacyl-sn-glycerol | cytosol | 2.3.1.20 | sals:SLNWT_5536 | -
ATP:1,2-diacylglycerol 3-phosphotransferase | 1,2-Diacyl-sn-glycerol + ATP <-> 1,2-diacyl-sn-glycerol 3-phosphate + ADP + H+ | cytosol | 2.7.1.107 | pdc:CDIF630_02283 or cdf:CD630_24390 or apr:Apre_0330 | -
UDPglucose:1,2-diacylglycerol 3-D-glucosyltransferase | UDP-glucose + 1,2-Diacyl-sn-glycerol <-> Glcbeta1->3acyl2Gro + UDP | cytosol | 2.4.1.157, 2.4.1.336 | mpz:Marpi_0366 or cdf:CD630_00190 or tur:AT726_09390 or tnr:Thena_0183 or cdc:CD196_1208 | -
Diglucosyl diacylglycerol synthase | UDP-glucose + Glcbeta1->3acyl2Gro <-> Diglucosyl-diacylglycerol + UDP | cytosol | 2.4.1.-, 2.4.1.315 | cdf:CD630_00190 or tur:AT726_09390 or cdc:CD196_1208 | -
D-Glyceraldehyde:Nad+ Oxidoreductase | H2O + NAD + D-Glyceraldehyde -> NADH + 2 H+ + Glycerate | cytosol | 1.2.1.3 | cdc:CD196_2070 | -

Subsystem: Glycerolipid metabolism